Exchange and demand reactions in Ligilactobacillus salivarius
Subsystem of Lactobacillus salivarius strain NCIMB8816 (Tjmoutinho/Lactobacillus), a genome-scale metabolic model of Ligilactobacillus salivarius. It holds 90 reactions.

Boundary reactions, extracellular, both ways: H+; L-methionine R-oxide; Pb; Glycine; L-alanylglycine; ala-L-Thr-L; ala-L-glu-L; Salicin; Cd2+; GLUM; D-Fructose; H2O; L-Glutamate; Na+; Cu2+; Glycerol-3-phosphate; D-Mannitol; Cys-Gly; NH3; Maltose; Glycerol; Gly-Met; Phosphate; L-Methionine; Zn2+; ala-L-asp-L; Sucrose; Dulcose; Gly-Phe; D-Serine; L-Serine; D-Methionine; N-Acetyl-D-glucosamine; Butyro-betaine; Gly-Cys; Ursin; XAN; Gly-Gln; Riboflavin; Sorbitol; D-Alanine; Mg; L-Malate; D-Mannose; L-Lysine; BET; Gly-Tyr; fe3; Mn2+; Co2+; ARSENOBETAINE; L-Methionine S-oxide; 2-Oxoglutarate; Hg2+; Ala-Leu; gly-asp-L; D-Glucose; TRHL; HYXN; crotonobetaine; gly-pro-L; Gly-Leu; BIOT; O2; gly-glu-L; Ala-Gln; Uracil; met-L-ala-L; gly-asn-L; K+; Ala-His; CELB; CO2; ocdca; CoA; L-Isoleucine; Menaquinone 7; Sulfate; L-Valine; NADP; Lanosterol; L-Tryptophan; Spermidine; Cl-; Ca2+; Guanosine; Folate; Heme; Thiamin.
Boundary reactions, cytosol, both ways: Biomass.